Propanoate metabolism in Cellulosilyticum ruminicola
Subsystem of 425254.0 (lanl/friendlyNets), a genome-scale metabolic model of Cellulosilyticum ruminicola. It holds 7 reactions and 17 genes.
The model file names no subsystems; reactions are grouped by the subsystem or pathway that their identifiers have in BiGG, VMH, KEGG or MetaCyc, so a group may be only a fragment of its pathway.

1. (S)-methylmalonyl-CoA carboxy-lyase (propanoyl-CoA-forming) (rxn00672_c0), EC 4.1.1.41, 4.1.1.94, 7.2.4.3
   H+ + D-methylmalonyl-CoA → CO2 + Propionyl-CoA  (cytosol)
   Genes: WP_054742946.1 or WP_083461460.1

2. propanoyl-CoA:formate C-propanoyltransferase (rxn04794_c0), EC 2.3.1.-, 2.3.1.54
   CoA + 2-Oxobutyrate ⇌ Formate + Propionyl-CoA  (cytosol)
   Genes: WP_054742891.1 or WP_054739834.1

3. propanoyl-CoA:phosphate propanoyltransferase (rxn00670_c0), EC 2.3.1.-, 2.3.1.222, 2.3.1.8
   Phosphate + Propionyl-CoA ⇌ Propionyl phosphate + CoA  (cytosol)
   Genes: WP_054740561.1

4. glycerone-phosphate phosphate-lyase (methylglyoxal-forming) (rxn00748_c0), EC 4.2.3.3
   Glycerone-phosphate → 2-Oxopropanal + Phosphate  (cytosol)
   Genes: WP_054742936.1 or WP_054742393.1

5. aldose reductase (methylglyoxal) (rxn01832_c0), EC 1.1.1.-
   NADPH + H+ + 2-Oxopropanal ⇌ Acetol + NADP  (cytosol)
   Genes: WP_054742035.1

6. Propane-1,3-diol:NAD+ 1-oxidoreductase (rxn01710_c0), EC 1.1.1.1, 1.1.1.202
   Propanal + NADH + H+ ⇌ Optal + NAD  (cytosol)
   Genes: WP_242861507.1 or WP_054741024.1 or WP_207643277.1 or WP_054742634.1

7. 2-oxobutanoate:ferredoxin 2-oxidoreductase (CoA-propanoylating) (rxn14178_c0), EC 1.2.7.1, 1.2.7.2
   CoA + 2-Oxobutyrate + 2 Oxidizedferredoxin → CO2 + H+ + Propionyl-CoA + 2 Reducedferredoxin  (cytosol)
   Genes: WP_054739277.1 or WP_054739273.1 or WP_083461409.1 or WP_242861492.1 or WP_083461222.1

Genes: WP_054742946.1, WP_083461460.1, WP_054742891.1, WP_054739834.1, WP_054742936.1, WP_054742393.1, WP_054740561.1, WP_054742035.1, WP_242861507.1, WP_054741024.1, WP_207643277.1, WP_054742634.1, WP_054739277.1, WP_054739273.1, WP_083461409.1, WP_242861492.1, WP_083461222.1